A KEGG organism pathway
Organism: Hymenobacter sp. BT18 (Prokaryotes > Bacteria > Bacteroidota > Hymenobacter)
The steps and any description are KEGG's general ones. This genome's genes are matched to them by orthology.

Reaction sequence 1:
1. Pantothenate => D-4'-Phosphopantothenate. ATP + Pantothenate <=> ADP + D-4'-Phosphopantothenate (R03018, EC 2.7.1.33). Catalysed by type III pantothenate kinase: HER32_10200.
2. D-4'-Phosphopantothenate => (R)-4'-Phosphopantothenoyl-L-cysteine. CTP + D-4'-Phosphopantothenate + L-Cysteine <=> CMP + Diphosphate + (R)-4'-Phosphopantothenoyl-L-cysteine (R04231, EC 6.3.2.5). Catalysed by phosphopantothenoylcysteine decarboxylase / phosphopantothenate---cysteine ligase: HER32_15750.
3. (R)-4'-Phosphopantothenoyl-L-cysteine => Pantetheine 4'-phosphate. (R)-4'-Phosphopantothenoyl-L-cysteine <=> Pantetheine 4'-phosphate + CO2 (R03269, EC 4.1.1.36). Catalysed by phosphopantothenoylcysteine decarboxylase: HER32_15745; phosphopantothenoylcysteine decarboxylase / phosphopantothenate---cysteine ligase: HER32_15750.
4. Pantetheine 4'-phosphate <=> Dephospho-CoA. ATP + Pantetheine 4'-phosphate <=> Diphosphate + Dephospho-CoA (R03035, EC 2.7.7.3). Catalysed by pantetheine-phosphate adenylyltransferase: coaD (HER32_04350).
5. Dephospho-CoA => CoA. ATP + Dephospho-CoA <=> ADP + CoA (R00130, EC 2.7.1.24). Catalysed by dephospho-CoA kinase: HER32_09910.

Reaction sequence 2:
1. Uracil <=> 5,6-Dihydrouracil. 5,6-Dihydrouracil + NAD+ <=> Uracil + NADH + H+ (R00977, EC 1.3.1.1). Catalysed by dihydropyrimidine dehydrogenase (NAD+) subunit PreT: HER32_16300; dihydropyrimidine dehydrogenase (NAD+) subunit PreA: preA (HER32_16295).
2. 5,6-Dihydrouracil => 3-Ureidopropionate. 5,6-Dihydrouracil + H2O <=> 3-Ureidopropionate (R02269, EC 3.5.2.2). Catalysed by dihydropyrimidinase: hydA (HER32_16315).
3. 3-Ureidopropionate => beta-Alanine. 3-Ureidopropionate + H2O <=> beta-Alanine + CO2 + Ammonia (R00905, EC 3.5.1.6). Catalysed by beta-ureidopropionase: HER32_16305.
4. New starting compound: Thymine => (R)-5,6-Dihydrothymine. (R)-5,6-Dihydrothymine + NAD+ <=> Thymine + NADH + H+ (R11026, EC 1.3.1.1). Catalysed by dihydropyrimidine dehydrogenase (NAD+) subunit PreT: HER32_16300; dihydropyrimidine dehydrogenase (NAD+) subunit PreA: preA.
5. (R)-5,6-Dihydrothymine => (R)-3-Ureidoisobutyrate. (R)-5,6-Dihydrothymine + H2O <=> (R)-3-Ureidoisobutyrate (R03055, EC 3.5.2.2). Catalysed by dihydropyrimidinase: hydA.
6. (R)-3-Ureidoisobutyrate => (R)-3-Amino-2-methylpropanoate. (R)-3-Ureidoisobutyrate + H2O <=> (R)-3-Amino-2-methylpropanoate + CO2 + Ammonia (R04666, EC 3.5.1.6). Catalysed by beta-ureidopropionase: HER32_16305.

Reaction sequence 3 (genes listed for only part of it):
1. L-Valine <=> 3-Methyl-2-oxobutanoic acid. L-Valine + 2-Oxoglutarate <=> 3-Methyl-2-oxobutanoic acid + L-Glutamate (R01214, EC 2.6.1.42). Catalysed by branched-chain amino acid aminotransferase: HER32_01055, HER32_04645, HER32_05825.
2. 3-Methyl-2-oxobutanoic acid => 2-Dehydropantoate. 5,10-Methylenetetrahydrofolate + 3-Methyl-2-oxobutanoic acid + H2O <=> Tetrahydrofolate + 2-Dehydropantoate (R01226, EC 2.1.2.11). Catalysed by 3-methyl-2-oxobutanoate hydroxymethyltransferase: panB (HER32_06170).
3. 2-Dehydropantoate <=> (R)-Pantoate. Reaction R02472. No gene is listed for this step.
4. New starting compound: L-Aspartate => beta-Alanine. L-Aspartate <=> beta-Alanine + CO2 (R00489, EC 4.1.1.11). Catalysed by aspartate 1-decarboxylase: HER32_10085.
5. (R)-Pantoate + beta-Alanine => Pantothenate. ATP + (R)-Pantoate + beta-Alanine <=> AMP + Diphosphate + Pantothenate (R02473, EC 6.3.2.1). Catalysed by pantoate--beta-alanine ligase: HER32_10090.

Further reactions:
  3-Aminopropanal => beta-Alanine. 3-Aminopropanal + NAD+ + H2O <=> beta-Alanine + NADH + H+ (R00904, EC 1.2.1.3). Catalysed by aldehyde dehydrogenase (NAD+): HER32_11635.
  CoA + Apo-[acyl-carrier protein] => Acyl-carrier protein + Adenosine 3',5'-bisphosphate. CoA + Apo-[acyl-carrier protein] <=> Adenosine 3',5'-bisphosphate + Acyl-carrier protein (R01625, EC 2.7.8.-). Catalysed by 4'-phosphopantetheinyl transferase: HER32_06110.
  Acyl-carrier protein => Pantetheine 4'-phosphate + Apo-[acyl-carrier protein]. Acyl-carrier protein + H2O <=> Pantetheine 4'-phosphate + Apo-[acyl-carrier protein] (R01623, EC 3.1.4.14). Catalysed by acyl carrier protein phosphodiesterase: HER32_01235.
  Pyruvate => (S)-2-Acetolactate. (S)-2-Acetolactate + CO2 <=> 2 Pyruvate (R00226, EC 2.2.1.6). Catalysed by acetolactate synthase I/II/III large subunit: ilvB (HER32_04655); acetolactate synthase I/III small subunit: ilvN (HER32_04660).
  (S)-2-Acetolactate => (R)-2,3-Dihydroxy-3-methylbutanoate. (R)-2,3-Dihydroxy-3-methylbutanoate + NADP+ <=> (S)-2-Acetolactate + NADPH + H+ (R04439, EC 1.1.1.86). Catalysed by ketol-acid reductoisomerase: ilvC (HER32_04665).
  (R)-2,3-Dihydroxy-3-methylbutanoate => 3-Methyl-2-oxobutanoic acid. (R)-2,3-Dihydroxy-3-methylbutanoate <=> 3-Methyl-2-oxobutanoic acid + H2O (R04441, EC 4.2.1.9). Catalysed by dihydroxy-acid dehydratase: ilvD (HER32_04650).
  Pantetheine => Pantetheine 4'-phosphate. ATP + Pantetheine <=> ADP + Pantetheine 4'-phosphate (R02971, EC 2.7.1.33). Catalysed by type III pantothenate kinase: HER32_10200.
  N-((R)-Pantothenoyl)-L-cysteine => (R)-4'-Phosphopantothenoyl-L-cysteine. ATP + N-((R)-Pantothenoyl)-L-cysteine <=> ADP + (R)-4'-Phosphopantothenoyl-L-cysteine (R04391, EC 2.7.1.33). Catalysed by type III pantothenate kinase: HER32_10200.

Name of this pathway: Pantothenate and CoA biosynthesis - Hymenobacter sp. BT18
KEGG pathway hrs00770
Class: Metabolism > Metabolism of cofactors and vitamins

Modules complete in this genome:
  Valine/isoleucine biosynthesis, pyruvate => valine / 2-oxobutanoate => isoleucine (M00019)
  Pyrimidine degradation, uracil => beta-alanine, thymine => 3-aminoisobutanoate (M00046)
  Coenzyme A biosynthesis, pantothenate => CoA (M00120)
